D_formicigenerans (behzadk/ParaGEM): Valine, leucine, and isoleucine metabolism
Organism: an organism or community that the file does not name
15 reactions and 12 genes.
The model file names no subsystems; reactions are grouped by the subsystem or pathway that their identifiers have in BiGG, VMH, KEGG or MetaCyc, so a group may be only a fragment of its pathway.

1. Acetolactate synthase (ACLS), EC 2.2.1.6
   H+ + 2 Pyruvate => (S)-2-Acetolactate + CO2  (cytosol)
   Genes: EDR47945_1 or (EDR45575_1 and EDR47945_1) or (EDR47749_1 and EDR47945_1) or (EDR47912_1 and EDR47945_1)

2. Ketol-acid reductoisomerase (2,3-dihydroxy-3-methylbutanoate) (KARA1), EC 1.1.1.86
   (R)-2,3-Dihydroxy-3-methylbutanoate + NADP+ <=> (S)-2-Acetolactate + H+ + NADPH  (cytosol)
   Genes: EDR47911_1

3. Dihydroxy-acid dehydratase (2,3-dihydroxy-3-methylbutanoate) (DHAD1), EC 4.2.1.9
   (R)-2,3-Dihydroxy-3-methylbutanoate => 3-Methyl-2-oxobutanoate + H2O  (cytosol)
   Genes: EDR47946_1

4. 2-isopropylmalate synthase (IPPS), EC 2.3.3.13
   3-Methyl-2-oxobutanoate + Acetyl-CoA + H2O => 3-Carboxy-3-hydroxy-4-methylpentanoate + CoA + H+  (cytosol)
   Genes: EDR47145_1

5. 2-isopropylmalate hydratase (IPPMIb), EC 4.2.1.33
   2-Isopropylmaleate + H2O <=> 3-Carboxy-3-hydroxy-4-methylpentanoate  (cytosol)
   Genes: EDR45755_1 and EDR45756_1

6. Valine transaminase (VALTA), EC 2.6.1.6
   2-Oxoglutarate + L-Valine <=> 3-Methyl-2-oxobutanoate + L-Glutamate  (cytosol)
   Genes: EDR47748_1

7. Isoleucine transaminase (ILETA), EC 2.6.1.42
   2-Oxoglutarate + L-Isoleucine <=> (S)-3-Methyl-2-oxopentanoate + L-Glutamate  (cytosol)
   Genes: EDR47748_1

8. Leucine transaminase (LEUTA), EC 2.6.1.67
   2-Oxoglutarate + L-Leucine <=> 4-Methyl-2-oxopentanoate + L-Glutamate  (cytosol)
   Genes: EDR47748_1

9. 3-isopropylmalate dehydrogenase (IPMD), EC 1.1.1.85
   3-Carboxy-2-hydroxy-4-methylpentanoate + NAD+ => 3-Carboxy-4-methyl-2-oxopentanoate + H+ + NADH  (cytosol)
   Genes: EDR47947_1

10. 2-Oxo-4-methyl-3-carboxypentanoate decarboxylation (OMCDC), EC 1.1.1.85
   3-Carboxy-4-methyl-2-oxopentanoate + H+ => 4-Methyl-2-oxopentanoate + CO2  (cytosol)
   Genes: EDR47947_1 (can also be spontaneous)

11. 3-isopropylmalate dehydratase (IPPMIa), EC 4.2.1.33
   3-Carboxy-2-hydroxy-4-methylpentanoate <=> 2-Isopropylmaleate + H2O  (cytosol)
   Genes: EDR45755_1 and EDR45756_1

12. L-threonine deaminase (THRD_L), EC 4.3.1.19
   L-Threonine => 2-Oxobutanoate + Ammonium  (cytosol)
   Genes: EDR46986_1

13. 2-aceto-2-hydroxybutanoate synthase (ACHBS), EC 2.2.1.6
   2-Oxobutanoate + H+ + Pyruvate => (S)-2-Aceto-2-hydroxybutanoate + CO2  (cytosol)
   Genes: (EDR45575_1 and EDR47945_1) or (EDR47749_1 and EDR47945_1) or (EDR47912_1 and EDR47945_1)

14. Ketol-acid reductoisomerase (2-Acetolactate) (KARA2), EC 1.1.1.86
   (S)-2-Aceto-2-hydroxybutanoate + H+ + NADPH <=> (R)-2,3-Dihydroxy-3-methylpentanoate + NADP+  (cytosol)
   Genes: EDR47911_1

15. Dihydroxy-acid dehydratase (2,3-dihydroxy-3-methylpentanoate) (DHAD2), EC 4.2.1.9
   (R)-2,3-Dihydroxy-3-methylpentanoate => (S)-3-Methyl-2-oxopentanoate + H2O  (cytosol)
   Genes: EDR47946_1

Genes: EDR45575_1, EDR47945_1, EDR47749_1, EDR47912_1, EDR47946_1, EDR47748_1, EDR47947_1, EDR45755_1, EDR45756_1, EDR47145_1, EDR47911_1, EDR46986_1